Organism: Saccharomyces cerevisiae S288C
Source: YMDB

Reactions of these enzymes among the pathway's metabolites
1. PA(14:1(11Z)/15:0) + Hydrogen Ion + Cytidine triphosphate => Pyrophosphate + CDP-DG(14:1(11Z)/15:0); enzyme: Phosphatidate cytidylyltransferase (CDS1), Phosphatidate cytidylyltransferase, mitochondrial (TAM41)
2. CDP-DG(14:1(11Z)/15:0) + Glycerol 3-phosphate => PGP(16:0/16:0) + Hydrogen Ion + Cytidine monophosphate; enzyme: CDP-diacylglycerol--glycerol-3-phosphate 3-phosphatidyltransferase (PGS1)
3. PGP(16:0/16:0) + water => phosphate + PG(16:0/16:0); enzyme: Phosphatidylglycerophosphatase GEP4, mitochondrial (GEP4)
4. PG(16:0/16:0) + CDP-DG(15:1(9Z)/16:1(9Z)) => Cytidine monophosphate + Hydrogen Ion + CL(14:1(11Z)/15:0/15:1(9Z)/16:1(9Z)); enzyme: Cardiolipin synthase (CRD1)
5. CL(14:1(11Z)/15:0/15:1(9Z)/16:1(9Z)) => 1-MLCL(0:0/15:0/15:1(9Z)/16:1(9Z)); enzyme: Cld1p (N1P9W4)
6. 2-MLCL(15:0/15:1(9Z)/16:1(9Z)/0:0) => CL(14:1(11Z)/15:0/15:1(9Z)/16:1(9Z)); enzyme: Taz1p (N1NWI7)

Proteins
Probable 1-acyl-sn-glycerol-3-phosphate acyltransferase (SLC1, YDL052C, P33333); Glycerol-3-phosphate O-acyltransferase 1 (GPT1, YBL011W, P32784); Glycerol-3-phosphate O-acyltransferase 2 (GPT2, YKR067W, P36148); Lysophospholipid acyltransferase (ALE1, YOR175C, Q08548); CDP-diacylglycerol--glycerol-3-phosphate 3-phosphatidyltransferase (PGS1, YCL004W, P25578); Phosphatidate cytidylyltransferase (CDS1, YBR029C, P38221); Cardiolipin synthase (CRD1, YDL142C, Q07560); Lipase 5 (TGL5, YOR081C, Q12043); Lipase 4 (TGL4, YKR089C, P36165); Phosphatidylglycerophosphatase GEP4, mitochondrial (GEP4, YHR100C, P38812); Taz1p (N1NWI7); Cld1p (N1P9W4); Mitochondrial distribution and morphology protein 35 (MDM35, YKL053C-A, O60200); Mitochondrial distribution and morphology protein 10 (MDM10, YAL010C, P18409); Maintenance of mitochondrial morphology protein 1 (MMM1, YLL006W, P41800); Mitochondrial distribution and morphology protein 34 (MDM34, YGL219C, P53083); Phosphatidate cytidylyltransferase, mitochondrial (TAM41, YGR046W, P53230); Protein UPS1, mitochondrial (UPS1, YLR193C, Q05776); Lysophosphatidic acid:oleoyl-CoA acyltransferase 1 (LOA1, YPR139C, Q06508); Mitochondrial distribution and morphology protein 12 (MDM12, YOL009C, Q92328)

Metabolites
Coenzyme A; Glycerol 3-phosphate; Pyrophosphate; LPA(16:0/0:0); Cytidine triphosphate; Palmityl-CoA; Dihydroxyacetone phosphate; Cytidine monophosphate; NADPH; NADP; hexadec-2-enoyl-CoA; palmitoyl-CoA; hydron; water; phosphate; PA(16:0/16:1(9Z)); CL(14:1(11Z)/15:0/15:1(9Z)/16:1(9Z)); 1-MLCL(0:0/15:0/15:1(9Z)/16:1(9Z)); 2-MLCL(15:0/15:1(9Z)/16:1(9Z)/0:0); CDP-DG(14:1(11Z)/15:0); CDP-DG(15:1(9Z)/16:1(9Z)); PA(14:1(11Z)/15:0); PGP(16:0/16:0); PG(16:0/16:0); Glycerone phosphate

Pathway: Cardiolipin Biosynthesis CL(14:1(11Z)/15:0/15:1(9Z)/16:1(9Z)) (PW009729)